Fatty acid biosynthesis in Coxiella endosymbiont of Amblyomma americanum
Subsystem of KBase model GCF_000815025.1, a genome-scale metabolic model of Coxiella endosymbiont of Amblyomma americanum. It holds 20 reactions and 7 genes.
The model file names no subsystems; reactions are grouped by the subsystem or pathway that their identifiers have in BiGG, VMH, KEGG or MetaCyc, so a group may be only a fragment of its pathway.

- ATP + H2CO3 + Holo-[carboxylase] <-> ADP + Phosphate + H+ + Carboxybiotin-carboxyl-carrier protein in the cytosol. biotin-carboxyl-carrier-protein:carbon-dioxide ligase (ADP-forming) (EC 6.3.4.14), encoded by Z664_RS00350 and Z664_RS00345 and Z664_RS02500.
- CoA + H+ + hexadecanoyl-acp <-> Palmitoyl-CoA + ACP in the cytosol. [Acyl-carrier-protein] acetyltransferase, encoded by Z664_RS02900.
- H+ + Malonyl-CoA + ACP <-> CoA + Malonyl-acyl-carrierprotein- in the cytosol. Malonyl-CoA:[acyl-carrier-protein] S-malonyltransferase (EC 2.3.1.39, 2.3.1.85, 2.3.1.86), encoded by Z664_RS02900.
- Butyryl-ACP + Malonyl-acyl-carrierprotein- -> CO2 + 3-Oxohexanoyl-[acp] + ACP in the cytosol. butyryl-[acyl-carrier protein]:malonyl-[acyl-carrier-protein] C-acyltransferase (decarboxylating) (EC 2.3.1.179, 2.3.1.180, 2.3.1.41), encoded by Z664_RS02915 and Z664_RS02895.
- NADP + D-3-Hydroxyhexanoyl-[acp] <-> NADPH + 3-Oxohexanoyl-[acp] in the cytosol. (3R)-3-Hydroxyhexanoyl-[acyl-carrier-protein]:NADP+ oxidoreductase (EC 1.1.1.100, 2.3.1.85, 2.3.1.86), encoded by Z664_RS02905.
- Acetyl-CoA + ACP <-> CoA + Acetyl-ACP in the cytosol. acetyl-CoA:[acyl-carrier-protein] S-acetyltransferase (EC 2.3.1.179, 2.3.1.180, 2.3.1.38), encoded by Z664_RS02915 and Z664_RS02895.
- Malonyl-acyl-carrierprotein- + Acetyl-ACP -> CO2 + Acetoacetyl-ACP + ACP in the cytosol. Acyl-[acyl-carrier-protein]:malonyl-[acyl-carrier-protein] C-acyltransferase (decarboxylating) (EC 2.3.1.179, 2.3.1.180, 2.3.1.41), encoded by Z664_RS02915 and Z664_RS02895.
- NADP + (R)-3-Hydroxybutanoyl-[acyl-carrier protein] <-> NADPH + Acetoacetyl-ACP in the cytosol. (3R)-3-Hydroxybutanoyl-[acyl-carrier protein]:NADP+ oxidoreductase (EC 1.1.1.100, 2.3.1.85, 2.3.1.86), encoded by Z664_RS02905.
- H2O + 2 NADP + CO2 + Myristoyl-ACP + ACP -> 2 NADPH + 2 H+ + Dodecanoyl-ACP + Malonyl-acyl-carrierprotein- in the cytosol. fatty-acyl-ACP synthase (n-C14:0ACP), mitochondrial, no gene assigned.
- Dodecanoyl-ACP + Malonyl-acyl-carrierprotein- -> CO2 + 3-oxotetradecanoyl-acp + ACP in the cytosol. dodecanoyl-[acyl-carrier-protein]:malonyl-[acyl-carrier-protein] C-acyltransferase (decarboxylating) (EC 2.3.1.179, 2.3.1.180, 2.3.1.41), encoded by Z664_RS02915 and Z664_RS02895.
- NADP + HMA <-> NADPH + 3-oxotetradecanoyl-acp in the cytosol. (3R)-3-Hydroxytetradecanoyl-[acyl-carrier-protein]:NADP+ oxidoreductase (EC 1.1.1.100, 2.3.1.85, 2.3.1.86), encoded by Z664_RS02905.
- H+ + Hexanoyl-ACP + Malonyl-acyl-carrierprotein- -> CO2 + 3-oxooctanoyl-acp + ACP in the cytosol. hexanoyl-[acyl-carrier protein]:malonyl-[acyl-carrier-protein] C-acyltransferase (decarboxylating) (EC 2.3.1.179, 2.3.1.180, 2.3.1.41), encoded by Z664_RS02915 and Z664_RS02895.
- NADP + (R)-3-Hydroxyoctanoyl-[acyl-carrier protein] <-> NADPH + H+ + 3-oxooctanoyl-acp in the cytosol. (3R)-3-Hydroxyoctanoyl-[acyl-carrier-protein]:NADP+ oxidoreductase (EC 1.1.1.100, 2.3.1.85, 2.3.1.86), encoded by Z664_RS02905.
- Decanoyl-ACP + Malonyl-acyl-carrierprotein- -> CO2 + 3-oxododecanoyl-acp + ACP in the cytosol. Decanoyl-[acyl-carrier protein]:malonyl-[acyl-carrier-protein] C-acyltransferase (decarboxylating) (EC 2.3.1.179, 2.3.1.180, 2.3.1.41), encoded by Z664_RS02915 and Z664_RS02895.
- NADP + D-3-Hydroxydodecanoyl-[acp] <-> NADPH + 3-oxododecanoyl-acp in the cytosol. (3R)-3-Hydroxydodecanoyl-[acyl-carrier-protein]:NADP+ oxidoreductase (EC 1.1.1.100, 2.3.1.85, 2.3.1.86), encoded by Z664_RS02905.
- Myristoyl-ACP + Malonyl-acyl-carrierprotein- -> CO2 + 3-oxohexadecanoyl-acp + ACP in the cytosol. Tetradecanoyl-[acyl-carrier protein]:malonyl-[acyl-carrier-protein] C-acyltransferase (decarboxylating) (EC 2.3.1.179, 2.3.1.180, 2.3.1.41), encoded by Z664_RS02915 and Z664_RS02895.
- NADP + R-3-hydroxypalmitoyl-acyl-carrierprotein- <-> NADPH + 3-oxohexadecanoyl-acp in the cytosol. (3R)-3-Hydroxypalmitoyl-[acyl-carrier-protein]:NADP+ oxidoreductase (EC 1.1.1.100, 2.3.1.85, 2.3.1.86), encoded by Z664_RS02905.
- Octanoyl-ACP + Malonyl-acyl-carrierprotein- -> CO2 + 3-oxodecanoyl-acp + ACP in the cytosol. Octanoyl-[acyl-carrier protein]:malonyl-[acyl-carrier-protein] C-acyltransferase (decarboxylating) (EC 2.3.1.179, 2.3.1.180, 2.3.1.41), encoded by Z664_RS02915 and Z664_RS02895.
- NADP + (R)-3-Hydroxydecanoyl-[acyl-carrier protein] <-> NADPH + H+ + 3-oxodecanoyl-acp in the cytosol. (3R)-3-Hydroxydecanoyl-[acyl-carrier-protein]:NADP+ oxidoreductase (EC 1.1.1.100, 2.3.1.85, 2.3.1.86), encoded by Z664_RS02905.
- 2 H2O + NADP + Tetradecenoyl-CoA -> NADPH + O2 + 2 H+ + Myristoyl-CoA in the cytosol. Myristicoyl-CoA desaturase (n-C14:0CoA -> n-C14:1CoA), no gene assigned.

Genes: Z664_RS02915, Z664_RS02895, Z664_RS00350, Z664_RS00345, Z664_RS02500, Z664_RS02900, Z664_RS02905